A KEGG organism pathway
Organism: Mycobacterium tuberculosis variant bovis AF2122/97 (Prokaryotes > Bacteria > Actinomycetota > Mycobacterium)
The steps and any description are KEGG's general ones. This genome's genes are matched to them by orthology.

[Genes]
- mfd (BQ2027_MB1048): PROBABLE TRANSCRIPTION-REPAIR COUPLING FACTOR MFD (TRCF) [K03723; EC 5.6.2.4]
- uvrA (BQ2027_MB1664): probable excinuclease abc (subunit a-dna-binding atpase) uvra [K03701]
- uvrB (BQ2027_MB1659): probable excinuclease abc (subunit b-helicase) uvrb [K03702]
- uvrC (BQ2027_MB1455): probable excinuclease abc (subunit c-nuclease) uvrc [K03703]
- uvrD1 (BQ2027_MB0974): probable atp-dependent dna helicase ii uvrd1 [K03657; EC 5.6.2.4]
- uvrD2 (BQ2027_MB3222C): probable atp-dependent dna helicase ii uvrd2 [K03657; EC 5.6.2.4]
- BQ2027_MB3226C: PROBABLE ATP-DEPENDENT DNA HELICASE [K03657; EC 5.6.2.4]
- polA (BQ2027_MB1655): probable dna polymerase i pola [K02335; EC 2.7.7.7]
- ligA (BQ2027_MB3039C): dna ligase [nad dependent] liga (polydeoxyribonucleotide synthase [nad+]) [K01972; EC 6.5.1.2]
- ercc3 (BQ2027_MB0884C): dna helicase ercc3 [K10843; EC 5.6.2.4]

This pathway is Nucleotide excision repair - Mycobacterium tuberculosis variant bovis AF2122/97.
KEGG pathway mbo03420
Class: Genetic Information Processing > Replication and repair
